One subsystem of AGORA2 Escherichia coli 2362 75, a genome-scale metabolic model of Escherichia coli 2362 75, version 2.01: 5 reactions and 6 genes.

1. 6-phospho-3-hexuloisomerase, EC 5.3.1.27
   D-arabino-6-Phospho-hex-3-ulose <=> D-Fructose 6-phosphate  (cytosol)
   Genes: WP_000339042.1 or (EC236275_RS06365 or WP_001149592.1)
   MetaNetX MNXR85335

2. alpha,beta-Dihydroxyethyl-TPP:formaldehyde glycolaldehydetransferase
   alpha,beta-Dihydroxyethyl-ThDP + formaldehyde <=> glycerone + H+ + Thiamine diphosphate  (cytosol)
   Genes: WP_000006814.1

3. D-Xylulose-5-phosphate:formaldehyde glycolaldehydetransferase
   formaldehyde + D-xylulose 5-phosphate(2-) <=> glycerone + Glyceraldehyde 3-phosphate  (cytosol)
   Genes: WP_000006814.1

4. formaldehyde dehydrogenase, EC 1.1.1, 1.1.1.284
   hydroxymethylglutathione + NAD+ <=> S-formylglutathionate(1-) + H+ + NADH  (cytosol)
   Genes: EC236275_RS21910 or WP_000842109.1
   MetaNetX MNXR2062

5. S-(hydroxymethyl)glutathione:NADP+ oxidoreductase, EC 1.1.1.284
   S-(hydroxymethyl)glutathione(1-) + NADP+ <=> S-formylglutathionate(1-) + H+ + NADPH  (cytosol)
   Genes: WP_000842109.1 or EC236275_RS21910
   MetaNetX MNXR8605

Genes: WP_000339042.1, EC236275_RS06365, WP_001149592.1, WP_000006814.1, EC236275_RS21910, WP_000842109.1

Subsystem: Methane metabolism